One subsystem of redball (asaldivar93/haematococcus_lacustris), a genome-scale metabolic model of an organism or community that the file does not name: 10 reactions and 28 genes.

- 3-Sulfinopyruvate + H2O -> HSO3 + Pyruvate in the chloroplast. 3-sulfinopyruvate hydrolase (spontaneous), chloroplast (EC 3.13.1), no gene assigned. MetaNetX MNXR94981.
- 3-Sulfinopyruvate + H2O -> HSO3 + Pyruvate in the mitochondrion. 3-sulfinopyruvate hydrolase (spontaneous), mitochondria (EC 3.13.1), no gene assigned. MetaNetX MNXR94981.
- O-Acetyl-L-serine + Thiosulfate -> Acetate + H+ + S-Sulfo-L-cysteine in the cytoplasm. O3-Acetyl-L-serine acetate-lyase (adding hydrogen sulfide), cytosol (EC 2.5.1.47), encoded by KAJ9515434.1 or KAJ9515563.1 or KAJ9525488.1 or KAJ9530353.1 or KAJ9530802.1 or KAJ9505598.1 or KAJ9505689.1 or KAJ9512608.1 or KAJ9523838.1 or KAJ9525488.1 or KAJ9527273.1 or KAJ9530353.1 or KAJ9530802.1 or KAJ9505598.1 or KAJ9512608.1 or KAJ9525488.1 or KAJ9527273.1 or KAJ9530353.1 or KAJ9530802.1 or KAJ9505598.1 or KAJ9512608.1 or KAJ9525488.1 or KAJ9527273.1 or KAJ9530353.1 or KAJ9530802.1 or KAJ9505598.1 or KAJ9512608.1 or KAJ9525488.1 or KAJ9527273.1 or KAJ9530353.1 or KAJ9530802.1 or KAJ9508625.1 or KAJ9512528.1 or KAJ9512847.1 or KAJ9513104.1 or KAJ9519956.1 or KAJ9520097.1. Rhea 30891; MetaNetX MNXR95415.
- O-Acetyl-L-serine + Thiosulfate -> Acetate + H+ + S-Sulfo-L-cysteine in the chloroplast. O3-Acetyl-L-serine acetate-lyase (adding hydrogen sulfide), chloroplast (EC 2.5.1.47), encoded by KAJ9505598.1 or KAJ9505689.1 or KAJ9512608.1 or KAJ9523838.1 or KAJ9525488.1 or KAJ9527273.1 or KAJ9530353.1 or KAJ9530802.1 or KAJ9505598.1 or KAJ9512608.1 or KAJ9525488.1 or KAJ9527273.1 or KAJ9530353.1 or KAJ9530802.1 or KAJ9505598.1 or KAJ9512608.1 or KAJ9525488.1 or KAJ9527273.1 or KAJ9530353.1 or KAJ9530802.1 or KAJ9505598.1 or KAJ9512608.1 or KAJ9525488.1 or KAJ9527273.1 or KAJ9530353.1 or KAJ9530802.1 or KAJ9508625.1 or KAJ9512528.1 or KAJ9512847.1 or KAJ9513104.1 or KAJ9519956.1 or KAJ9520097.1. Rhea 30891; MetaNetX MNXR95415.
- 2-Oxoglutarate + L-Cysteine <-> L-Glutamate + Mercaptopyruvate in the mitochondrion. L-Cysteine:2-oxoglutarate aminotransferase (EC 2.6.1.1, 2.6.1.3), encoded by KAJ9504960.1 or KAJ9507169.1 or KAJ9511656.1 or KAJ9519856.1 or KAJ9520359.1. Rhea 17441; MetaNetX MNXR96990.
- Mercaptopyruvate + sul -> H+ + Pyruvate + Thiosulfate in the mitochondrion. 3-Mercaptopyruvate:cyanide sulfurtransferase, encoded by KAJ9529456.1 or KAJ9530071.1 or KAJ9530288.1.
- O-Acetyl-L-serine + Thiosulfate -> Acetate + H+ + S-Sulfo-L-cysteine in the mitochondrion. O3-Acetyl-L-serine acetate-lyase (adding hydrogen sulfide), mitochondria (EC 2.5.1.47), encoded by KAJ9505598.1 or KAJ9505689.1 or KAJ9512608.1 or KAJ9523838.1 or KAJ9525488.1 or KAJ9527273.1 or KAJ9530353.1 or KAJ9530802.1 or KAJ9505598.1 or KAJ9512608.1 or KAJ9525488.1 or KAJ9527273.1 or KAJ9530353.1 or KAJ9530802.1 or KAJ9505598.1 or KAJ9512608.1 or KAJ9525488.1 or KAJ9527273.1 or KAJ9530353.1 or KAJ9530802.1 or KAJ9505598.1 or KAJ9512608.1 or KAJ9525488.1 or KAJ9527273.1 or KAJ9530353.1 or KAJ9530802.1. Rhea 30891; MetaNetX MNXR95415.
- L-Cysteine + O-Succinyl-L-homoserine -> L-Cystathionine + H+ + Succinate in the chloroplast. O-Succinyl-L-homoserine succinate-lyase (adding cysteine) (EC 2.5.1.48), encoded by KAJ9508625.1 or KAJ9512528.1 or KAJ9512847.1 or KAJ9513104.1 or KAJ9519956.1 or KAJ9520097.1. Rhea 20397; MetaNetX MNXR104380.
- Hydrogen sulfide + O-Succinyl-L-homoserine -> L-Homocysteine + Succinate in the chloroplast. O-succinyl-L-homoserine succinate-lyase (adding hydrogen sulfide) (EC 2.5.1.-, 2.5.1.48), encoded by KAJ9508625.1 or KAJ9512528.1 or KAJ9512847.1 or KAJ9513104.1 or KAJ9519956.1 or KAJ9520097.1 or KAJ9534400.1 or KAJ9534549.1 or KAJ9534395.1 or KAJ9534539.1. Rhea 27826; MetaNetX MNXR104382.
- H2O + O-Succinyl-L-homoserine -> 2-Oxobutanoate + H+ + Ammonium + Succinate in the chloroplast. O-Succinyl-L-homoserine succinate-lyase (deaminating;2-oxobutanoate-forming) (EC 2.5.1.48, 4.2.99.9, 4.3.1), encoded by KAJ9508625.1 or KAJ9512528.1 or KAJ9512847.1 or KAJ9513104.1 or KAJ9519956.1 or KAJ9520097.1. MetaNetX MNXR104384.

Subsystem: G_Cysteine and methionine metabolism